One subsystem of AGORA2 Klebsiella pneumoniae UHKPC26, a genome-scale metabolic model of Klebsiella pneumoniae UHKPC26, version 2.01: 26 reactions and 44 genes.
Reactions are grouped by the subsystem they have in other AGORA2 strains.

1. aconitase (half-reaction A, Citrate hydro-lyase), EC 4.2.1.3
   Citrate <=> cis-Aconitate + H2O  (cytoplasm)
   Genes: HK34_RS01055 or (unknown gene and HK34_RS15585)
   MetaNetX MNXR443

2. aconitase (half-reaction B, Isocitrate hydro-lyase), EC 4.2.1.3
   cis-Aconitate + H2O <=> Isocitrate  (cytoplasm)
   Genes: HK34_RS01055 or (unknown gene and HK34_RS15585)
   MetaNetX MNXR30609

3. isocitrate dehydrogenase NAD irreversible
   Isocitrate + NAD+ => 2-Oxoglutarate + CO2 + NADH  (cytoplasm)

4. 2-oxoglutarate dehydrogenase, EC 1.2.4.2
   2-Oxoglutarate + H+ + Thiamine diphosphate => 3-Carboxy-1-hydroxypropyl-ThPP + CO2  (cytoplasm)
   Genes: 1284816.3.2059_12.peg or 1284816.3.2060_11.peg
   MetaNetX MNXR70375

5. 3-Carboxy-1-hydroxypropyl-ThPP:lipoamide, EC 1.2.4.2
   3-Carboxy-1-hydroxypropyl-ThPP + lipoamide <=> S-Succinyldihydrolipoamide + Thiamine diphosphate  (cytoplasm)
   Genes: 1284816.3.2059_12.peg or 1284816.3.2060_11.peg
   MetaNetX MNXR79613

6. Isocitrate Dehydrogenase (NADP), EC 1.1.1.42
   Isocitrate + NADP+ => 2-Oxoglutarate + CO2 + NADPH  (cytoplasm)
   Genes: 1284816.3.4645_7.peg

7. Isocitrate lyase, EC 4.1.3.1
   Isocitrate => glyoxylate + Succinate  (cytoplasm)
   Genes: 1284816.3.3549_41.peg
   MetaNetX MNXR31733

8. succinate dehydrogenase
   FAD + Succinate => FADH2 + Fumarate  (cytoplasm)

9. fumarate reductase, EC 1.3.99.1
   Fumarate + Menaquinol 8 => Menaquinone 8 + Succinate  (cytoplasm)
   Genes: 1284816.3.2062_22.peg or 1284816.3.847_22.peg or 1284816.3.848_23.peg or 1284816.3.849_24.peg or 1284816.3.850_26.peg
   MetaNetX MNXR26704

10. Malate dehydrogenase (menaquinone 8 as acceptor), EC 1.1.5.4
   L-malate + Menaquinone 8 => Menaquinol 8 + Oxaloacetate  (cytoplasm)
   Genes: 1284816.3.2296_40.peg or 1284816.3.592_40.peg
   MetaNetX MNXR26688

11. Malate Dehydrogenase, EC 1.1.1.299, 1.1.1.37
   L-malate + NAD+ <=> H+ + NADH + Oxaloacetate  (cytoplasm)
   Genes: 1284816.3.4560_38.peg
   Rhea 21435; KEGG R00342; MetaNetX MNXR101439

12. ITP oxaloacetate carboxy lyase adding ITP phosphoenolpyruvate forming, irreversible
   ITP(3-) + Oxaloacetate => CO2 + IDP(3-) + Phosphoenolpyruvate  (cytoplasm)
   Genes: HK34_RS13790 or WP_002922591.1

13. Oxaloacetate synthase, reversible, EC 2.3.3.1, 2.3.3.3, 4.1.3.7
   Citrate + CoA + H+ <=> Acetyl-CoA + H2O + Oxaloacetate  (cytoplasm)
   Genes: 1284816.3.2066.peg or 1284816.3.3641.peg
   MetaNetX MNXR1298

14. phosphoenolpyruvate carboxykinase, EC 4.1.1.49
   ATP + Oxaloacetate => ADP + CO2 + Phosphoenolpyruvate  (cytoplasm)
   Genes: HK34_RS25460 or HK34_RS24375

15. succinate dehydrogenase (irreversible) (menaquinone8)
   Menaquinone 8 + Succinate => Fumarate + Menaquinol 8  (cytoplasm)
   Genes: 1284816.3.2064_33.peg or 1284816.3.2065_29.peg

16. fumarate reductase, EC 1.3.99.1
   2-Demethylmenaquinol 8 + Fumarate => 2-Demethylmenaquinone 8 + Succinate  (cytoplasm)
   Genes: 1284816.3.2062_22.peg or 1284816.3.847_22.peg or 1284816.3.848_23.peg or 1284816.3.849_24.peg or 1284816.3.850_26.peg
   MetaNetX MNXR69006

17. succinate dehydrogenase (irreversible), EC 1.3.5.2
   Ubiquinone-8 + Succinate => Fumarate + Ubiquinol-8  (cytoplasm)
   Genes: 1284816.3.2064_33.peg or 1284816.3.2065_29.peg
   MetaNetX MNXR69008

18. fumarate reductase, EC 1.3.99.1
   Fumarate + Ubiquinol-8 => Ubiquinone-8 + Succinate  (cytoplasm)

19. succinyl-CoA synthetase (ADP-forming), EC 6.2.1.5
   ATP + CoA + Succinate <=> ADP + phosphate + Succinyl-CoA  (cytoplasm)
   Genes: 1284816.3.2057_20.peg or 1284816.3.2058_21.peg
   MetaNetX MNXR4958

20. succinyl-CoA:enzyme N6-(dihydrolipoyl)lysine S-succinyltransferase, irreversible
   dihydrolipoamide + Succinyl-CoA => S-Succinyldihydrolipoamide + CoA  (cytoplasm)
   Genes: 1284816.3.2059_12.peg or 1284816.3.2060_11.peg

21. Fumarase, EC 4.2.1.2
   Fumarate + H2O <=> L-malate  (cytoplasm)
   Genes: 1284816.3.4803_36.peg or 1284816.3.4804_34.peg or 1284816.3.600_35.peg
   Rhea 12463; KEGG R01082; MetaNetX MNXR99705

22. (S)-Malate:FAD oxidoreductase, irreversible
   FAD + L-malate => FADH2 + Oxaloacetate  (cytoplasm)
   Genes: HK34_RS23735 or HK34_RS15145 or WP_004152242.1 or WP_002912994.1

23. Malate dehydrogenase (ubiquinone 8 as acceptor), EC 1.1.5.4
   L-malate + Ubiquinone-8 => Oxaloacetate + Ubiquinol-8  (cytoplasm)
   Genes: 1284816.3.2296_40.peg or 1284816.3.592_40.peg
   MetaNetX MNXR69427

24. malic enzyme (NAD), EC 1.1.1.38
   L-malate + NAD+ => CO2 + NADH + Pyruvate  (cytoplasm)
   Genes: WP_002906125.1 or HK34_RS17495
   MetaNetX MNXR3470

25. Citrate Lyase, EC 4.1.3.6
   Citrate => Acetate + Oxaloacetate  (cytoplasm)
   Genes: HK34_RS09970 or HK34_RS09975 or HK34_RS09965
   Rhea 10763; KEGG R00362; MetaNetX MNXR96731

26. succinate dehyrdogenase, EC 1.3.99.1
   FADH2 + Ubiquinone-8 <=> FAD + Ubiquinol-8  (cytoplasm)
   Genes: ((HK34_RS16290 or HK34_RS22400 or HK34_RS15945 or WP_002894951.1) and (HK34_RS16295 or HK34_RS22395)) or HK34_RS0127210 or HK34_RS16285
   MetaNetX MNXR84240

Subsystem: Citric acid cycle